1719.86 (emmamglass/Bacterial_Pathogens_GENRE_Database): Retinol metabolism
Organism: Corynebacterium pseudotuberculosis
3 reactions and 4 genes.
The model file names no subsystems; reactions are grouped by the subsystem or pathway that their identifiers have in BiGG, VMH, KEGG or MetaCyc, so a group may be only a fragment of its pathway.
Gene identifiers with a prefix, such as paru:CYR75_05220, appear to be sequence matches in KEGG and can belong to other species.

reaction | equation | compartment | EC | gene rule | PMID
rxn32074_c: Retinol Dehydrogenase | Retinol + NAD <-> Retinal + NADH + H+ | cytosol | 1.1.1.1, 1.1.1.105 | paru:CYR75_05220 or cpl:Cp3995_1944 or nzo:SAMEA4504057_0298 | -
rxn33016_c: Retinol: Nadp+ Oxidoreductase | NADP + Retinol <-> NADPH + H+ + Retinal | cytosol | 1.1.1.-, 1.1.1.300 | mym:A176_006118 | -
rxn11894_c: rxn11894 | 9-cis-Retinol + NADP <-> 9-cis-Retinal + NADPH + H+ | cytosol | 1.1.1.- | mym:A176_006118 | -